AGORA2 Enterococcus faecalis X98: Sulfur metabolism
Organism: Enterococcus faecalis X98
6 reactions and 14 genes.

1. S-Alkyl-L-cysteine S-oxide alkyl-sulfenate-lyase
   S-Alkyl-L-cysteine S-oxide <=> 2-aminoacrylic acid + Alkyl sulfenate  (cytosol)
   Genes: EFOG_RS05700 or EFOG_RS04160

2. thiol-containing-reductant:hydroperoxide oxidoreductase
   2 Aryl thiol + Hydroperoxide <=> H2O + alcohol + Oxidized thiol-containing reductant (R-S-S-R)  (cytosol)
   Genes: WP_002401676.1 or WP_002367212.1

3. 2-mercaptoethanesulfonate,acetoacetate:NADP+ oxidoreductase
   Acetoacetate + Coenzyme M + NADP+ <=> CO2 + NADPH + 2-(2-Oxopropylthio)ethanesulfonate  (cytosol)
   Genes: WP_002357780.1 or WP_010730864.1

4. S-Methyl-3-phospho-1-thio-D-glycerate phosphohydrolase
   H2O + S-Methyl-3-phospho-1-thio-D-glycerate <=> H+ + S-Methyl-1-thio-D-glycerate + phosphate  (cytosol)
   Genes: EFOG_RS05600

5. Thioredoxin reductase (EC 1.8.1.9)
   H+ + NADPH + Oxidized thioredoxin <=> NADP+ + Reduced thioredoxin  (cytosol)
   Genes: EFOG_RS16720 or EFOG_RS05685
   MetaNetX MNXR84310

6. Thiosulfate thiol sulfurtransferase
   2 Reduced glutathione + thiosulfate(2-) <=> Oxidized glutathione + Hydrogen sulfide + Sulfite  (cytosol)
   Genes: EFOG_RS13575 or WP_002356959.1 or WP_002360007.1 or WP_002398795.1 or EFOG_RS12020
   MetaNetX MNXR84885